Transport in Saccharomyces cerevisiae S288C
Subsystem of Results_151006_Anaerobic_0.25_iMM904_NADcorrected_1127_FTHFLm_g_m_n_c (tlawrence3/Tasmanian-Devil), a genome-scale metabolic model of Saccharomyces cerevisiae S288C. It holds 14 reactions and 17 genes.
The model file names no subsystems; reactions are grouped by the subsystem or pathway that their identifiers have in BiGG, VMH, KEGG or MetaCyc, so a group may be only a fragment of its pathway.

- Adenosine [extracellular space] → Adenosine [cytosol]. Adenosine transport in via proton symport, encoded by FUN26 [YAL022C].
- L_Asparagine [extracellular space] ⇌ L_Asparagine [cytosol]. L asparagine reversible transport via proton symport, encoded by GAP1 [YKR039W] or AGP1 [YCL025C] or GNP1 [YDR508C] or DIP5 [YPL265W].
- R R 2 3 Butanediol [cytosol] ⇌ R R 2 3 Butanediol [extracellular space]. R R  butanediol transport, no gene assigned.
- Cytidine [extracellular space] → Cytidine [cytosol]. Cytidine transport in via proton symport, encoded by FUN26 [YAL022C].
- Fumarate [extracellular space] ⇌ Fumarate [cytosol]. Fumarate reversible transport via symport, no gene assigned.
- D_Galactose [extracellular space] → D_Galactose [cytosol]. D galactose transport in via proton symport, encoded by GAL2 [YLR081W] or HXT10 [YFL011W] or HXT11 [YOL156W] or HXT14 [YNL318C] or HXT9 [YJL219W] or STL1 [YDR536W].
- L_Histidine [extracellular space] ⇌ L_Histidine [cytosol]. L histidine reversible transport via proton symport, encoded by HIP1 [YGR191W] or GAP1 [YKR039W] or AGP1 [YCL025C] or TAT1 [YBR069C].
- Indole 3 acetaldehyde [cytosol] ⇌ Indole 3 acetaldehyde [extracellular space]. Indoleacetaldehyde transport  extracellular, no gene assigned.
- Inosine [extracellular space] → Inosine [cytosol]. Inosine transport in via proton symport, no gene assigned.
- L_Malate [extracellular space] ⇌ L_Malate [cytosol]. L malate reversible transport via proton symport, no gene assigned.
- L_Phenylalanine [extracellular space] ⇌ L_Phenylalanine [cytosol]. L phenylalanine reversible transport via proton symport, encoded by GAP1 [YKR039W] or AGP1 [YCL025C] or TAT2 [YOL020W] or BAP2 [YBR068C] or BAP3 [YDR046C].
- Riboflavin [extracellular space] → Riboflavin [cytosol]. Riboflavin transport in via proton symport, no gene assigned.
- Thymidine [extracellular space] → Thymidine [cytosol]. Thymidine transport in via proton symport, no gene assigned.
- Uracil [extracellular space] → Uracil [cytosol]. Uracil transport in via proton symport, encoded by FUR4 [YBR021W].